Lactobacillus plantarum strain KP (Tjmoutinho/Lactobacillus): Phenylalanine, tyrosine and tryptophan biosynthesis
Organism: Lactiplantibacillus plantarum
16 reactions and 15 genes.
The model file names no subsystems; reactions are grouped by the subsystem or pathway that their identifiers have in BiGG, VMH, KEGG or MetaCyc, so a group may be only a fragment of its pathway.

1. ATP:shikimate 3-phosphotransferase, EC 2.7.1.71
   ATP + Shikimate ⇌ ADP + H+ + 3-phosphoshikimate  (cytosol)
   Genes: 1590_._287_._peg_._2238

2. Phosphoenolpyruvate:3-phosphoshikimate 5-O-(1-carboxyvinyl)-transferase, EC 2.5.1.19
   Phosphoenolpyruvate + 3-phosphoshikimate → Phosphate + 5-O--1-Carboxyvinyl-3-phosphoshikimate  (cytosol)

3. 5-O-(1-Carboxyvinyl)-3-phosphoshikimate phosphate-lyase (chorismate-forming), EC 4.2.3.5
   5-O--1-Carboxyvinyl-3-phosphoshikimate → Phosphate + Chorismate  (cytosol)
   Genes: 1590_._287_._peg_._2234

4. Chorismate pyruvate-lyase (amino-accepting), EC 4.1.3.27
   L-Glutamine + Chorismate → Pyruvate + L-Glutamate + H+ + Anthranilate  (cytosol)
   Genes: 1590_._287_._peg_._2488

5. N-(5-Phospho-D-ribosyl)anthranilate:pyrophosphate phosphoribosyl-transferase, EC 2.4.2.18
   Anthranilate + PRPP → PPi + H+ + N-5-phosphoribosyl-anthranilate  (cytosol)
   Genes: 1590_._287_._peg_._2490

6. N-(5-Phospho-beta-D-ribosyl)anthranilate ketol-isomerase, EC 5.3.1.24
   N-5-phosphoribosyl-anthranilate ⇌ 1-(2-carboxyphenylamino)-1-deoxyribulose 5-phosphate  (cytosol)
   Genes: 1590_._287_._peg_._2492

7. 1-(2-Carboxyphenylamino)-1-deoxy-D-ribulose-5-phosphate carboxy-lyase(cyclizing), EC 4.1.1.48
   H+ + 1-(2-carboxyphenylamino)-1-deoxyribulose 5-phosphate → H2O + CO2 + Indoleglycerol phosphate  (cytosol)
   Genes: 1590_._287_._peg_._2491

8. (1S,2R)-1-C-(indol-3-yl)glycerol 3-phosphate D-glyceraldehyde-3-phosphate-lyase, EC 4.1.2.8, 4.2.1.20
   Indoleglycerol phosphate ⇌ Glyceraldehyde3-phosphate + indol  (cytosol)
   Genes: 1590_._287_._peg_._2493 and 1590_._287_._peg_._2494

9. L-serine hydro-lyase (adding indole; L-tryptophan-forming), EC 4.2.1.122, 4.2.1.20
   L-Serine + indol → H2O + L-Tryptophan  (cytosol)
   Genes: 1590_._287_._peg_._2493 and 1590_._287_._peg_._2494

10. chorismate pyruvate-lyase (amino-accepting; anthranilate-forming), EC 4.1.3.27
   NH3 + Chorismate → H2O + Pyruvate + H+ + Anthranilate  (cytosol)
   Genes: 1590_._287_._peg_._2488

11. Prephenate:NAD+ oxidoreductase(decarboxylating), EC 1.3.1.12
   NAD + Prephenate → NADH + CO2 + p-hydroxyphenylpyruvate  (cytosol)
   Genes: 1590_._287_._peg_._2237

12. Prephenate:NADP+ oxidoreductase(decarboxylating), EC 1.3.1.13
   NADP + Prephenate → NADPH + CO2 + p-hydroxyphenylpyruvate  (cytosol)
   Genes: 1590_._287_._peg_._2237

13. Shikimate:NADP+ 3-oxidoreductase, EC 1.1.1.25, 1.1.1.282
   NADP + Shikimate ⇌ NADPH + H+ + 3-Dehydroshikimate  (cytosol)
   Genes: 1590_._287_._peg_._877 or 1590_._287_._peg_._878 or 1590_._287_._peg_._881

14. Phosphoenolpyruvate:D-erythrose-4-phosphate C-(1-carboxyvinyl)transferase (phosphate hydrolysing, 2-carboxy-2-oxoethyl-forming), EC 2.5.1.54, 4.1.2.15
   H2O + Phosphoenolpyruvate + D-Erythrose4-phosphate → Phosphate + DAHP  (cytosol)
   Genes: 1590_._287_._peg_._3136

15. 2-Dehydro-3-deoxy-D-arabino-heptonate 7-phosphate phosphate-lyase (cyclyzing), EC 4.2.3.4
   DAHP → Phosphate + 5-Dehydroquinate  (cytosol)
   Genes: 1590_._287_._peg_._3135

16. 3-Dehydroquinate hydro-lyase, EC 4.2.1.10
   5-Dehydroquinate → H2O + 3-Dehydroshikimate  (cytosol)
   Genes: 1590_._287_._peg_._882